Fatty acid degradation in Streptomyces sp. PAMC26508
Subsystem of Path2Models BMID000000142637, a genome-scale metabolic model of Streptomyces sp. PAMC26508. It holds 28 reactions and 23 genes.
The model assigns no subsystems; reactions are grouped by the KEGG pathway of their KEGG reaction, so a group may be only a fragment of its pathway. Arrows are two-way because the pipeline did not curate directions.

- H(+) + NADH(2-) + acetoacetyl-CoA(4-) <-> (S)-3-hydroxybutanoyl-CoA(4-) + NAD(+) in the intracellular. (S)-3-Hydroxybutanoyl-CoA:NAD+ oxidoreductase (EC 1.1.1.157, 1.1.1.211, 1.1.1.35), encoded by F750_6189 or F750_1386 or F750_4881 or F750_5707 or F750_5953.
- H2O + crotonoyl-CoA(4-) <-> (S)-3-hydroxybutanoyl-CoA(4-) in the intracellular. (S)-3-Hydroxybutanoyl-CoA hydro-lyase (EC 4.2.1.-, 4.2.1.116, 4.2.1.17, 4.2.1.55), encoded by F750_4119 or F750_6189 or F750_6789.
- (R)-3-hydroxybutanoyl-CoA(4-) <-> (S)-3-hydroxybutanoyl-CoA(4-) in the intracellular. (S)-3-Hydroxybutanoyl-CoA 3-epimerase (EC 5.1.2.3), encoded by F750_6189.
- H(+) + NADH(2-) + 3-oxohexanoyl-CoA <-> (S)-3-hydroxyhexanoyl-CoA + NAD(+) in the intracellular. (S)-hydroxyhexanoyl-CoA:NAD+ oxidoreductase (EC 1.1.1.211, 1.1.1.35), encoded by F750_6189.
- H2O + trans-hex-2-enoyl-CoA <-> (S)-3-hydroxyhexanoyl-CoA in the intracellular. (S)-Hydroxyhexanoyl-CoA hydro-lyase (EC 4.2.1.-, 4.2.1.17, 4.2.1.74), encoded by F750_4119 or F750_6189 or F750_6789.
- H(+) + NADH(2-) + 3-oxooctanoyl-CoA <-> (S)-3-hydroxyoctanoyl-CoA + NAD(+) in the intracellular. (S)-hydroxyoctanoyl-CoA:NAD+ oxidoreductase (EC 1.1.1.211, 1.1.1.35), encoded by F750_6189.
- H2O + trans-oct-2-enoyl-CoA <-> (S)-3-hydroxyoctanoyl-CoA in the intracellular. (S)-Hydroxyoctanoyl-CoA hydro-lyase (EC 4.2.1.17, 4.2.1.74), encoded by F750_4119 or F750_6189 or F750_6789.
- H(+) + NADH(2-) + 3-oxodecanoyl-CoA <-> (S)-3-hydroxydecanoyl-CoA + NAD(+) in the intracellular. (S)-hydroxydecanoyl-CoA:NAD+ oxidoreductase (EC 1.1.1.211, 1.1.1.35), encoded by F750_6189.
- H2O + trans-dec-2-enoyl-CoA <-> (S)-3-hydroxydecanoyl-CoA in the intracellular. (S)-Hydroxydecanoyl-CoA hydro-lyase (EC 4.2.1.17, 4.2.1.74), encoded by F750_4119 or F750_6189 or F750_6789.
- H(+) + NADH(2-) + 3-oxolauroyl-CoA <-> (S)-3-hydroxylauroyl-CoA + NAD(+) in the intracellular. (S)-3-hydroxydodecanoyl-CoA:NAD+ oxidoreductase (EC 1.1.1.211, 1.1.1.35), encoded by F750_6189.
- H2O + trans-dodec-2-enoyl-CoA(4-) <-> (S)-3-hydroxylauroyl-CoA in the intracellular. (S)-3-Hydroxydodecanoyl-CoA hydro-lyase (EC 4.2.1.17, 4.2.1.74), encoded by F750_4119 or F750_6189 or F750_6789.
- H(+) + NADH(2-) + aldehyde <-> NAD(+) + a primary alcohol in the intracellular. primary_alcohol:NAD+ oxidoreductase (EC 1.1.1.1, 1.1.1.71), encoded by F750_6111 or F750_6374.
- H(+) + NADH(2-) + 3-oxotetradecanoyl-CoA <-> (S)-3-hydroxytetradecanoyl-CoA + NAD(+) in the intracellular. (S)-3-Hydroxytetradecanoyl-CoA:NAD+ oxidoreductase (EC 1.1.1.211, 1.1.1.35), encoded by F750_6189.
- H2O + trans-tetradec-2-enoyl-CoA <-> (S)-3-hydroxytetradecanoyl-CoA in the intracellular. (S)-3-Hydroxytetradecanoyl-CoA hydro-lyase (EC 4.2.1.17, 4.2.1.74), encoded by F750_4119 or F750_6189 or F750_6789.
- H(+) + NADH(2-) + 3-oxopalmitoyl-CoA(4-) <-> NAD(+) + (S)-3-hydroxypalmitoyl-CoA in the intracellular. (S)-3-Hydroxyhexadecanoyl-CoA:NAD+ oxidoreductase (EC 1.1.1.211, 1.1.1.35), encoded by F750_6189.
- H2O + (E)-hexadec-2-enoyl-CoA <-> (S)-3-hydroxypalmitoyl-CoA in the intracellular. (S)-3-Hydroxyhexadecanoyl-CoA hydro-lyase (EC 4.2.1.17, 4.2.1.74), encoded by F750_4119 or F750_6189 or F750_6789.
- trans,cis-Lauro-2,6-dienoyl-CoA <-> cis,cis-3,6-Dodecadienoyl-CoA in the intracellular. cis,cis-3,6-Dodecadienoyl-CoA delta3-cis-delta2-trans-isomerase (EC 5.3.3.8), encoded by F750_6189.
- CoA + 3-oxohexanoyl-CoA <-> acetyl-CoA(4-) + butanoyl-CoA in the intracellular. butanoyl-CoA:acetyl-CoA C-butanoyltransferase (EC 2.3.1.155, 2.3.1.16, 2.3.1.9), encoded by F750_2910 or F750_3102 or F750_4896 or F750_5711 or F750_6188.
- CoA + acetoacetyl-CoA(4-) <-> 2 acetyl-CoA(4-) in the intracellular. Acetyl-CoA:acetyl-CoA C-acetyltransferase (EC 2.3.1.16, 2.3.1.9), encoded by F750_2910 or F750_3102 or F750_4896 or F750_5711 or F750_6188.
- H(+) + crotonoyl-CoA(4-) + FADH2 <-> H(+) + butanoyl-CoA + FAD in the intracellular. Butanoyl-CoA:oxygen 2-oxidoreductase (EC 1.3.3.6, 1.3.8.1, 1.3.8.7, 1.3.99.-, 1.3.99.2, 1.3.99.3), encoded by F750_0645 or F750_0933.
- H(+) + CO(2) + crotonoyl-CoA(4-) + FADH2 <-> 2 H(+) + glutaryl-CoA(5-) + FAD in the intracellular. Glutaryl-CoA:(acceptor) 2,3-oxidoreductase (decarboxylating) (EC 1.3.8.6, 1.3.99.7), encoded by F750_1599.
- diphosphate(3-) + AMP + palmitoyl-CoA <-> palmitate + CoA + ATP in the intracellular. Palmitate:CoA ligase (AMP-forming) (EC 6.2.1.12, 6.2.1.3), encoded by F750_1503 or F750_1995 or F750_2379 or F750_3101 or F750_5996 or F750_6192.
- H(+) + FADH2 + trans-hex-2-enoyl-CoA <-> H(+) + hexanoyl-CoA + FAD in the intracellular. Hexanoyl-CoA:(acceptor) 2,3-oxidoreductase (EC 1.3.3.6, 1.3.8.1, 1.3.8.7, 1.3.8.8, 1.3.99.-, 1.3.99.13, 1.3.99.2, 1.3.99.3), encoded by F750_0645 or F750_0933.
- H(+) + octanoyl-CoA(4-) + FAD <-> H(+) + FADH2 + trans-oct-2-enoyl-CoA in the intracellular. Octanoyl-CoA:oxygen 2-oxidoreductase (EC 1.3.3.6, 1.3.8.7, 1.3.8.8, 1.3.99.-, 1.3.99.13, 1.3.99.3), encoded by F750_0645 or F750_0933.
- H(+) + FADH2 + trans-dec-2-enoyl-CoA <-> H(+) + decanoyl-CoA + FAD in the intracellular. Decanoyl-CoA:(acceptor) 2,3-oxidoreductase (EC 1.3.3.6, 1.3.8.7, 1.3.8.8, 1.3.99.-, 1.3.99.13, 1.3.99.3), encoded by F750_0645 or F750_0933.
- H(+) + lauroyl-CoA(4-) + FAD <-> H(+) + FADH2 + trans-dodec-2-enoyl-CoA(4-) in the intracellular. Lauroyl-CoA:(acceptor) 2,3-oxidoreductase (EC 1.3.3.6, 1.3.8.7, 1.3.8.8, 1.3.99.-, 1.3.99.13, 1.3.99.3), encoded by F750_0645 or F750_0933.
- H(+) + myristoyl-CoA(4-) + FAD <-> H(+) + FADH2 + trans-tetradec-2-enoyl-CoA in the intracellular. Tetradecanoyl-CoA:(acceptor) 2,3-oxidoreductase (EC 1.3.3.6, 1.3.8.7, 1.3.8.8, 1.3.8.9, 1.3.99.-, 1.3.99.13, 1.3.99.3), encoded by F750_0645 or F750_0933.
- H(+) + palmitoyl-CoA + FAD <-> H(+) + FADH2 + (E)-hexadec-2-enoyl-CoA in the intracellular. Palmitoyl-CoA:oxygen 2-oxidoreductase (EC 1.3.3.6, 1.3.8.7, 1.3.8.8, 1.3.8.9, 1.3.99.-, 1.3.99.13, 1.3.99.3), encoded by F750_0645 or F750_0933.